Fatty acid oxidation in Staphylococcus aureus ST228 10497
Subsystem of AGORA2 Staphylococcus aureus ST228 10497, a genome-scale metabolic model of Staphylococcus aureus ST228 10497, version 2.01. It holds 9 reactions and 8 genes.

1. acetyl-CoA C-acyltransferase (butanoyl-CoA) (r), EC 2.3.1.16
   Acetyl-CoA + Butanoyl-CoA <-> 3-Oxohexanoyl-CoA + CoA  (cytosol)
   Genes: (Staphylococcus_aureus_ST228_10497__.RAST.CDS.326 or Staphylococcus_aureus_ST228_10497__.RAST.CDS.203 or Staphylococcus_aureus_ST228_10497__.RAST.CDS.529) or (Staphylococcus_aureus_ST228_10497__.RAST.CDS.326 or Staphylococcus_aureus_ST228_10497__.RAST.CDS.529)

2. acetyl-CoA C-acyltransferase (hexanoyl-CoA) (r), EC 2.3.1.16
   Acetyl-CoA + Hexanoyl-CoA (n-C6:0CoA) <-> 3-Oxooctanoyl-CoA + CoA  (cytosol)
   Genes: Staphylococcus_aureus_ST228_10497__.RAST.CDS.529 or Staphylococcus_aureus_ST228_10497__.RAST.CDS.203 or Staphylococcus_aureus_ST228_10497__.RAST.CDS.326

3. acetyl-CoA C-acyltransferase (octanoyl-CoA) (r), EC 2.3.1.16
   Acetyl-CoA + Octanoyl-CoA (n-C8:0CoA) <-> 3-Oxodecanoyl-CoA + CoA  (cytosol)
   Genes: Staphylococcus_aureus_ST228_10497__.RAST.CDS.326 or Staphylococcus_aureus_ST228_10497__.RAST.CDS.529 or Staphylococcus_aureus_ST228_10497__.RAST.CDS.203

4. acetyl-CoA C-acyltransferase (decanoyl-CoA) (r), EC 2.3.1.16
   Acetyl-CoA + Decanoyl-CoA (n-C10:0CoA) <-> 3-Oxododecanoyl-CoA + CoA  (cytosol)
   Genes: Staphylococcus_aureus_ST228_10497__.RAST.CDS.529 or Staphylococcus_aureus_ST228_10497__.RAST.CDS.203 or Staphylococcus_aureus_ST228_10497__.RAST.CDS.326

5. acetyl-CoA C-acyltransferase (dodecanoyl-CoA) (r), EC 2.3.1.16
   Acetyl-CoA + Dodecanoyl-CoA (n-C12:0CoA) <-> 3-Oxotetradecanoyl-CoA + CoA  (cytosol)
   Genes: Staphylococcus_aureus_ST228_10497__.RAST.CDS.326 or Staphylococcus_aureus_ST228_10497__.RAST.CDS.203 or Staphylococcus_aureus_ST228_10497__.RAST.CDS.529

6. acetyl-CoA C-acyltransferase (tetradecanoyl-CoA) (r), EC 2.3.1.16
   Acetyl-CoA + Tetradecanoyl-CoA (n-C14:0CoA) <-> 3-oxopalmitoyl-CoA(4-) + CoA  (cytosol)
   Genes: Staphylococcus_aureus_ST228_10497__.RAST.CDS.326 or Staphylococcus_aureus_ST228_10497__.RAST.CDS.529 or Staphylococcus_aureus_ST228_10497__.RAST.CDS.203

7. Acetyl Coenzyme A Carboxylase, EC 6.4.1.2
   Acetyl-CoA + ATP + Bicarbonate -> ADP + H+ + Malonyl-CoA + phosphate  (cytosol)
   Genes: Staphylococcus_aureus_ST228_10497__.RAST.CDS.1479 or Staphylococcus_aureus_ST228_10497__.RAST.CDS.1480

8. Malonyl Coenzyme A-Acp Transacylase, EC 2.3.1.85
   acyl carrier protein + Malonyl-CoA <-> CoA + Malonyl-[acyl-carrier protein]  (cytosol)
   Genes: Staphylococcus_aureus_ST228_10497__.RAST.CDS.1099

9. Acetyl Coenzyme A Acp Transacylase, EC 2.3.1.38
   acyl carrier protein + Acetyl-CoA <-> Acetyl-ACP + CoA  (cytosol)
   Genes: Staphylococcus_aureus_ST228_10497__.RAST.CDS.850 and Staphylococcus_aureus_ST228_10497__.RAST.CDS.849

Genes: Staphylococcus_aureus_ST228_10497__.RAST.CDS.326, Staphylococcus_aureus_ST228_10497__.RAST.CDS.203, Staphylococcus_aureus_ST228_10497__.RAST.CDS.529, Staphylococcus_aureus_ST228_10497__.RAST.CDS.1479, Staphylococcus_aureus_ST228_10497__.RAST.CDS.1480, Staphylococcus_aureus_ST228_10497__.RAST.CDS.850, Staphylococcus_aureus_ST228_10497__.RAST.CDS.849, Staphylococcus_aureus_ST228_10497__.RAST.CDS.1099